One subsystem of Lactobacillus plantarum strain E2C5 (Tjmoutinho/Lactobacillus), a genome-scale metabolic model of Lactiplantibacillus plantarum: 8 reactions and 13 genes.
The model file names no subsystems; reactions are grouped by the subsystem or pathway that their identifiers have in BiGG, VMH, KEGG or MetaCyc, so a group may be only a fragment of its pathway.

1. (S)-2-Methyl-3-oxopropanoyl-CoA:pyruvate carboxyltransferase, EC 2.1.3.1
   Pyruvate + D-methylmalonyl-CoA <-> Oxaloacetate + Propionyl-CoA  (cytosol)
   Genes: 1590_._194_._peg_._2697

2. Malonyl-CoA:pyruvate carboxytransferase, EC 2.1.3.1
   Pyruvate + Malonyl-CoA <-> Acetyl-CoA + Oxaloacetate  (cytosol)
   Genes: 1590_._194_._peg_._2697

3. propanoyl-CoA:formate C-propanoyltransferase, EC 2.3.1.-, 2.3.1.54
   CoA + 2-Oxobutyrate <-> Formate + Propionyl-CoA  (cytosol)
   Genes: 1590_._194_._peg_._3545

4. propanoyl-CoA:phosphate propanoyltransferase, EC 2.3.1.-, 2.3.1.222, 2.3.1.8
   Phosphate + Propionyl-CoA <-> CoA + Propionyl phosphate  (cytosol)
   Genes: 1590_._194_._peg_._609

5. ATP:propanoate phosphotransferase, EC 2.7.2.1, 2.7.2.15
   ATP + Propionate <-> ADP + Propionyl phosphate  (cytosol)
   Genes: 1590_._194_._peg_._307 or 1590_._194_._peg_._3146 or 1590_._194_._peg_._401

6. 3-oxopropanoate:NADP+ oxidoreductase (CoA-malonylating), EC 1.2.1.-, 1.2.1.18, 1.2.1.75
   NADP + CoA + 3-Oxopropanoate <-> NADPH + H+ + Malonyl-CoA  (cytosol)
   Genes: 1590_._194_._peg_._2794

7. Propane-1,3-diol:NAD+ 1-oxidoreductase, EC 1.1.1.1, 1.1.1.202
   NADH + H+ + Propanal <-> NAD + Optal  (cytosol)
   Genes: 1590_._194_._peg_._2014

8. 2-Hydroxybutyrate:NAD+ oxidoreductase, EC 1.1.1.27
   NAD + 2-Hydroxybutyrate <-> NADH + H+ + 2-Oxobutyrate  (cytosol)
   Genes: 1590_._194_._peg_._1393 or 1590_._194_._peg_._1541 or 1590_._194_._peg_._3244 or 1590_._194_._peg_._440 or 1590_._194_._peg_._587

Subsystem: Propanoate metabolism